A KEGG organism pathway
Organism: Rhizobium rhizogenes K599 (Prokaryotes > Bacteria > Alphaproteobacteria > Rhizobium) (part 2 of 2)
Genes are placed on KEGG's reference pathway by orthology. The organism may not use every step.

Reaction sequence 14
5) New starting compound: D-Ribulose 5-phosphate => L-3,4-Dihydroxybutan-2-one 4-phosphate. D-Ribulose 5-phosphate <=> L-3,4-Dihydroxybutan-2-one 4-phosphate + Formate (R07281, EC 4.1.99.12). Catalysed by 3,4-dihydroxy 2-butanone 4-phosphate synthase: ribB (B0909_03540); 3,4-dihydroxy 2-butanone 4-phosphate synthase / GTP cyclohydrolase II: ribB.
6) 5-Amino-6-(1-D-ribitylamino)uracil + L-3,4-Dihydroxybutan-2-one 4-phosphate => 6,7-Dimethyl-8-(D-ribityl)lumazine. 5-Amino-6-(1-D-ribitylamino)uracil + L-3,4-Dihydroxybutan-2-one 4-phosphate <=> 6,7-Dimethyl-8-(D-ribityl)lumazine + 2 H2O + Orthophosphate (R04457, EC 2.5.1.78). Catalysed by 6,7-dimethyl-8-ribityllumazine synthase: B0909_07495.
7) 6,7-Dimethyl-8-(D-ribityl)lumazine => Riboflavin. 2 6,7-Dimethyl-8-(D-ribityl)lumazine <=> Riboflavin + 5-Amino-6-(1-D-ribitylamino)uracil (R00066, EC 2.5.1.9). Catalysed by riboflavin synthase: B0909_07510.
8) Riboflavin => FMN. ATP + Riboflavin <=> ADP + FMN (R00549, EC 2.7.1.26). Catalysed by riboflavin kinase / FMN adenylyltransferase: B0909_10060.
9) FMN => FAD. ATP + FMN <=> Diphosphate + FAD (R00161, EC 2.7.7.2). Catalysed by riboflavin kinase / FMN adenylyltransferase: B0909_10060.

Reaction sequence 15 (genes listed for only part of it)
1) Malonyl-[acyl-carrier protein] => Malonyl-[acp] methyl ester. Reaction R09543. No gene is listed for this step.
2) Malonyl-[acp] methyl ester => 3-Ketoglutaryl-[acp] methyl ester. Malonyl-[acp] methyl ester + Malonyl-[acyl-carrier protein] <=> 3-Ketoglutaryl-[acp] methyl ester + CO2 + Acyl-carrier protein (R10115, EC 2.3.1.179, 2.3.1.41). Catalysed by 3-oxoacyl-[acyl-carrier-protein] synthase I: B0909_12740; 3-oxoacyl-[acyl-carrier-protein] synthase II: B0909_05015, B0909_05020, fabF (B0909_07875).
3) 3-Ketoglutaryl-[acp] methyl ester => 3-Hydroxyglutaryl-[acp] methyl ester. 3-Ketoglutaryl-[acp] methyl ester + NADPH + H+ <=> 3-Hydroxyglutaryl-[acp] methyl ester + NADP+ (R10116, EC 1.1.1.100). Catalysed by 3-oxoacyl-[acyl-carrier protein] reductase: fabG (B0909_07885), B0909_08440, B0909_18900.
4) 3-Hydroxyglutaryl-[acp] methyl ester => Enoylglutaryl-[acp] methyl ester. 3-Hydroxyglutaryl-[acp] methyl ester <=> Enoylglutaryl-[acp] methyl ester + H2O (R10117, EC 4.2.1.59). Catalysed by 3-hydroxyacyl-[acyl-carrier-protein] dehydratase: B0909_05010, fabZ (B0909_06485).
5) Enoylglutaryl-[acp] methyl ester => Glutaryl-[acp] methyl ester. Enoylglutaryl-[acp] methyl ester + NADPH + H+ <=> Glutaryl-[acp] methyl ester + NADP+ (R10118, EC 1.3.1.10). Catalysed by enoyl-[acyl-carrier protein] reductase I: fabI (B0909_09695), fabI (B0909_12745).
6) Glutaryl-[acp] methyl ester => 3-Ketopimeloyl-[acp] methyl ester. Glutaryl-[acp] methyl ester + Malonyl-[acyl-carrier protein] <=> 3-Ketopimeloyl-[acp] methyl ester + CO2 + Acyl-carrier protein (R10119, EC 2.3.1.179, 2.3.1.41). Catalysed by 3-oxoacyl-[acyl-carrier-protein] synthase I: B0909_12740; 3-oxoacyl-[acyl-carrier-protein] synthase II: B0909_05015, B0909_05020, fabF.
7) 3-Ketopimeloyl-[acp] methyl ester => 3-Hydroxypimeloyl-[acp] methyl ester. 3-Ketopimeloyl-[acp] methyl ester + NADPH + H+ <=> 3-Hydroxypimeloyl-[acp] methyl ester + NADP+ (R10120, EC 1.1.1.100). Catalysed by 3-oxoacyl-[acyl-carrier protein] reductase: fabG, B0909_08440, B0909_18900.
8) 3-Hydroxypimeloyl-[acp] methyl ester => Enoylpimeloyl-[acp] methyl ester. 3-Hydroxypimeloyl-[acp] methyl ester <=> Enoylpimeloyl-[acp] methyl ester + H2O (R10121, EC 4.2.1.59). Catalysed by 3-hydroxyacyl-[acyl-carrier-protein] dehydratase: B0909_05010, fabZ.
9) Enoylpimeloyl-[acp] methyl ester => Pimeloyl-[acyl-carrier protein] methyl ester. Enoylpimeloyl-[acp] methyl ester + NADPH + H+ <=> Pimeloyl-[acyl-carrier protein] methyl ester + NADP+ (R10122, EC 1.3.1.10). Catalysed by enoyl-[acyl-carrier protein] reductase I: fabI.
10) Pimeloyl-[acyl-carrier protein] methyl ester => Pimeloyl-[acyl-carrier protein]. Reaction R09725. No gene is listed for this step.

Reaction sequence 16 (genes listed for only part of it)
1) Chorismate <=> 4-Hydroxybenzoate. Reaction R01302. No gene is listed for this step.
2) 4-Hydroxybenzoate + all-trans-Polyprenyl diphosphate => 4-Hydroxy-3-polyprenylbenzoate. all-trans-Polyprenyl diphosphate + 4-Hydroxybenzoate <=> 4-Hydroxy-3-polyprenylbenzoate + Diphosphate (R05000, EC 2.5.1.39). Catalysed by 4-hydroxybenzoate polyprenyltransferase: B0909_10255.
3) 4-Hydroxy-3-polyprenylbenzoate => 2-Polyprenylphenol. 2-Polyprenylphenol + CO2 <=> 4-Hydroxy-3-polyprenylbenzoate (R04985, EC 4.1.1.98). Catalysed by 4-hydroxy-3-polyprenylbenzoate decarboxylase: B0909_15910; flavin prenyltransferase: B0909_15915.
4) 2-Polyprenylphenol => 2-Polyprenyl-6-hydroxyphenol. 2-Polyprenylphenol + Prephenate + Acceptor <=> 2-Polyprenyl-6-hydroxyphenol + Phenylpyruvate + CO2 + Reduced acceptor (R13439, EC 1.97.1.15). Catalysed by 2-(all-trans-polyprenyl)phenol 6-hydroxylase (prephenate) UbiU: B0909_15895; 2-(all-trans-polyprenyl)phenol 6-hydroxylase (prephenate) UbiV: B0909_15890.
5) 2-Polyprenyl-6-hydroxyphenol => 2-Polyprenyl-6-methoxyphenol. 2-Polyprenyl-6-hydroxyphenol + S-Adenosyl-L-methionine <=> 2-Polyprenyl-6-methoxyphenol + S-Adenosyl-L-homocysteine (R08769, EC 2.1.1.222). Catalysed by 2-polyprenyl-6-hydroxyphenyl methylase / 3-demethylubiquinone-9 3-methyltransferase: ubiG (B0909_21090).
6) 2-Polyprenyl-6-methoxyphenol => 2-Methoxy-6-all-trans-polyprenyl-1,4-benzoquinol. 2-Polyprenyl-6-methoxyphenol + Prephenate + Acceptor <=> 2-Methoxy-6-all-trans-polyprenyl-1,4-benzoquinol + Phenylpyruvate + CO2 + Reduced acceptor (R13440, EC 1.97.1.15). Catalysed by 2-(all-trans-polyprenyl)phenol 6-hydroxylase (prephenate) UbiU: B0909_15895; 2-(all-trans-polyprenyl)phenol 6-hydroxylase (prephenate) UbiV: B0909_15890.
7) 2-Methoxy-6-all-trans-polyprenyl-1,4-benzoquinol => 5-Methoxy-2-methyl-3-(all-trans-polyprenyl)benzene-1,4-diol. S-Adenosyl-L-methionine + 2-Methoxy-6-all-trans-polyprenyl-1,4-benzoquinol <=> S-Adenosyl-L-homocysteine + 5-Methoxy-2-methyl-3-(all-trans-polyprenyl)benzene-1,4-diol (R09737, EC 2.1.1.201). Catalysed by demethylmenaquinone methyltransferase / 2-methoxy-6-polyprenyl-1,4-benzoquinol methylase: ubiE (B0909_11865).
8) 5-Methoxy-2-methyl-3-(all-trans-polyprenyl)benzene-1,4-diol => 3-Demethylubiquinol. 5-Methoxy-2-methyl-3-(all-trans-polyprenyl)benzene-1,4-diol + Prephenate + Acceptor <=> 3-Demethylubiquinol + Phenylpyruvate + CO2 + Reduced acceptor (R13441, EC 1.97.1.15). Catalysed by 2-(all-trans-polyprenyl)phenol 6-hydroxylase (prephenate) UbiU: B0909_15895; 2-(all-trans-polyprenyl)phenol 6-hydroxylase (prephenate) UbiV: B0909_15890.
9) 3-Demethylubiquinol => Ubiquinol. S-Adenosyl-L-methionine + 3-Demethylubiquinol <=> S-Adenosyl-L-homocysteine + Ubiquinol (R12657, EC 2.1.1.64). Catalysed by 2-polyprenyl-6-hydroxyphenyl methylase / 3-demethylubiquinone-9 3-methyltransferase: ubiG.

Reaction sequence 17
1) L-Glutamine => Carbamoyl phosphate. 2 ATP + L-Glutamine + HCO3- + H2O <=> 2 ADP + Orthophosphate + L-Glutamate + Carbamoyl phosphate (R00575, EC 6.3.5.5). Catalysed by carbamoyl-phosphate synthase large subunit: B0909_02205; carbamoyl-phosphate synthase small subunit: B0909_02245.
2) Carbamoyl phosphate => N-Carbamoyl-L-aspartate. Carbamoyl phosphate + L-Aspartate <=> Orthophosphate + N-Carbamoyl-L-aspartate (R01397, EC 2.1.3.2). Catalysed by aspartate carbamoyltransferase catalytic subunit: B0909_06865.
3) N-Carbamoyl-L-aspartate => (S)-Dihydroorotate. (S)-Dihydroorotate + H2O <=> N-Carbamoyl-L-aspartate (R01993, EC 3.5.2.3). Catalysed by dihydroorotase: B0909_06870, B0909_11455, B0909_22450.
4) (S)-Dihydroorotate => Orotate. (S)-Dihydroorotate + Quinone <=> Orotate + Hydroquinone (R01868, EC 1.3.5.2). Catalysed by dihydroorotate dehydrogenase: B0909_11225.
5) Orotate + 5-Phospho-alpha-D-ribose 1-diphosphate => Orotidine 5'-phosphate. Orotidine 5'-phosphate + Diphosphate <=> Orotate + 5-Phospho-alpha-D-ribose 1-diphosphate (R01870, EC 2.4.2.10). Catalysed by orotate phosphoribosyltransferase: B0909_11450.
6) Orotidine 5'-phosphate => UMP. Orotidine 5'-phosphate <=> UMP + CO2 (R00965, EC 4.1.1.23). Catalysed by orotidine-5'-phosphate decarboxylase: B0909_11975.

Reaction sequence 18 (genes listed for only part of it)
1) D-Erythrose 4-phosphate <=> 4-Phospho-D-erythronate. Reaction R01825. No gene is listed for this step.
2) 4-Phospho-D-erythronate <=> 2-Oxo-3-hydroxy-4-phosphobutanoate. Reaction R04210. No gene is listed for this step.
3) 2-Oxo-3-hydroxy-4-phosphobutanoate <=> O-Phospho-4-hydroxy-L-threonine. O-Phospho-4-hydroxy-L-threonine + 2-Oxoglutarate <=> 2-Oxo-3-hydroxy-4-phosphobutanoate + L-Glutamate (R05085, EC 2.6.1.52). Catalysed by phosphoserine aminotransferase: B0909_20045.
4) O-Phospho-4-hydroxy-L-threonine => 2-Amino-3-oxo-4-phosphonooxybutyrate. O-Phospho-4-hydroxy-L-threonine + NAD+ <=> 2-Amino-3-oxo-4-phosphonooxybutyrate + NADH + H+ (R05681, EC 1.1.1.262). Catalysed by 4-hydroxythreonine-4-phosphate dehydrogenase: pdxA (B0909_07845).
5) 2-Amino-3-oxo-4-phosphonooxybutyrate => 3-Amino-2-oxopropyl phosphate. 2-Amino-3-oxo-4-phosphonooxybutyrate <=> 3-Amino-2-oxopropyl phosphate + CO2 (R07406, EC 1.1.1.262). Catalysed by 4-hydroxythreonine-4-phosphate dehydrogenase: pdxA.
6) 3-Amino-2-oxopropyl phosphate => Pyridoxine phosphate. 3-Amino-2-oxopropyl phosphate + 1-Deoxy-D-xylulose 5-phosphate <=> Pyridoxine phosphate + Orthophosphate + 2 H2O (R05838, EC 2.6.99.2). Catalysed by pyridoxine 5-phosphate synthase: B0909_02950.
7) Pyridoxine phosphate => Pyridoxal phosphate. Pyridoxine phosphate + Oxygen <=> Hydrogen peroxide + Pyridoxal phosphate (R00278, EC 1.4.3.5). Catalysed by pyridoxamine 5'-phosphate oxidase: pdxH (B0909_09680), pdxH (B0909_16230).

Reaction sequence 19 (genes listed for only part of it)
1) Sulfur-carrier protein => Adenylyl-[sulfur-carrier protein]. Reaction R07459. No gene is listed for this step.
2) Adenylyl-[sulfur-carrier protein] => Thiocarboxy-[sulfur-carrier protein]. Reaction R07461. No gene is listed for this step.
3) New starting compound: Glycine => Iminoglycine. Glycine + Oxygen <=> Iminoglycine + Hydrogen peroxide (R07463, EC 1.4.3.19). Catalysed by glycine oxidase: B0909_01410, thiO (B0909_24870).
4) 1-Deoxy-D-xylulose 5-phosphate + Iminoglycine + Thiocarboxy-[sulfur-carrier protein] => 2-[(2R,5Z)-2-Carboxy-4-methylthiazol-5(2H)-ylidene]ethyl phosphate. 1-Deoxy-D-xylulose 5-phosphate + Iminoglycine + Thiocarboxy-[sulfur-carrier protein] <=> 2-[(2R,5Z)-2-Carboxy-4-methylthiazol-5(2H)-ylidene]ethyl phosphate + Sulfur-carrier protein + 2 H2O (R10247, EC 2.8.1.10). Catalysed by thiazole synthase: B0909_24860.
5) 2-[(2R,5Z)-2-Carboxy-4-methylthiazol-5(2H)-ylidene]ethyl phosphate => 2-(2-Carboxy-4-methylthiazol-5-yl)ethyl phosphate. Reaction R09977. No gene is listed for this step.
6) New starting compound: Aminoimidazole ribotide => 4-Amino-2-methyl-5-(phosphooxymethyl)pyrimidine. Aminoimidazole ribotide + S-Adenosyl-L-methionine <=> 4-Amino-2-methyl-5-(phosphooxymethyl)pyrimidine + 5'-Deoxyadenosine + L-Methionine + Formate + CO (R03472, EC 4.1.99.17). Catalysed by phosphomethylpyrimidine synthase: thiC (B0909_24875).
7) 4-Amino-2-methyl-5-(phosphooxymethyl)pyrimidine => 4-Amino-5-hydroxymethyl-2-methylpyrimidine diphosphate. ATP + 4-Amino-2-methyl-5-(phosphooxymethyl)pyrimidine <=> ADP + 4-Amino-5-hydroxymethyl-2-methylpyrimidine diphosphate (R04509, EC 2.7.4.7). Catalysed by hydroxymethylpyrimidine/phosphomethylpyrimidine kinase: thiD (B0909_22320).
8) 4-Amino-5-hydroxymethyl-2-methylpyrimidine diphosphate + 2-(2-Carboxy-4-methylthiazol-5-yl)ethyl phosphate => Thiamin monophosphate. 4-Amino-5-hydroxymethyl-2-methylpyrimidine diphosphate + 2-(2-Carboxy-4-methylthiazol-5-yl)ethyl phosphate <=> Thiamin monophosphate + Diphosphate + CO2 (R10712, EC 2.5.1.3). Catalysed by thiamine-phosphate pyrophosphorylase: B0909_19810, thiE (B0909_22325).
9) Thiamin monophosphate => Thiamin diphosphate. Reaction R00617. No gene is listed for this step.

Reaction sequence 20 (genes listed for only part of it)
1) L-Valine <=> 3-Methyl-2-oxobutanoic acid. L-Valine + 2-Oxoglutarate <=> 3-Methyl-2-oxobutanoic acid + L-Glutamate (R01214, EC 2.6.1.42). Catalysed by branched-chain amino acid aminotransferase: B0909_09095.
2) 3-Methyl-2-oxobutanoic acid => 2-Dehydropantoate. 5,10-Methylenetetrahydrofolate + 3-Methyl-2-oxobutanoic acid + H2O <=> Tetrahydrofolate + 2-Dehydropantoate (R01226, EC 2.1.2.11). Catalysed by 3-methyl-2-oxobutanoate hydroxymethyltransferase: panB (B0909_21215).
3) 2-Dehydropantoate => (R)-Pantoate. Reaction R02472. No gene is listed for this step.
4) New starting compound: L-Aspartate => beta-Alanine. L-Aspartate <=> beta-Alanine + CO2 (R00489, EC 4.1.1.11). Catalysed by aspartate 1-decarboxylase: B0909_24110.
5) (R)-Pantoate + beta-Alanine => Pantothenate. ATP + (R)-Pantoate + beta-Alanine <=> AMP + Diphosphate + Pantothenate (R02473, EC 6.3.2.1). Catalysed by pantoate--beta-alanine ligase: B0909_21220.

Reaction sequence 21 (genes listed for only part of it)
1) Tetrahydrofolate => 5,10-Methylenetetrahydrofolate. 5,10-Methylenetetrahydrofolate + Glycine + H2O <=> Tetrahydrofolate + L-Serine (R00945, EC 2.1.2.1). Catalysed by glycine hydroxymethyltransferase: B0909_07525.
2) 5,10-Methylenetetrahydrofolate <=> 5,10-Methenyltetrahydrofolate. 5,10-Methylenetetrahydrofolate + NADP+ <=> 5,10-Methenyltetrahydrofolate + NADPH (R01220, EC 1.5.1.5). Catalysed by methylenetetrahydrofolate dehydrogenase (NADP+) / methenyltetrahydrofolate cyclohydrolase: B0909_10680.
3) 5,10-Methenyltetrahydrofolate <=> 10-Formyltetrahydrofolate. 5,10-Methenyltetrahydrofolate + H2O <=> 10-Formyltetrahydrofolate + H+ (R01655, EC 3.5.4.9). Catalysed by methylenetetrahydrofolate dehydrogenase (NADP+) / methenyltetrahydrofolate cyclohydrolase: B0909_10680.
4) 10-Formyltetrahydrofolate => Tetrahydrofolate. Reaction R00943. No gene is listed for this step.

Further reactions
* Demethylmenaquinol => Menaquinol. Demethylmenaquinol + S-Adenosyl-L-methionine <=> Menaquinol + S-Adenosyl-L-homocysteine (R09736, EC 2.1.1.163). Catalysed by demethylmenaquinone methyltransferase / 2-methoxy-6-polyprenyl-1,4-benzoquinol methylase: ubiE.
* 2-Polyprenyl-6-methoxyphenol => 2-Methoxy-6-all-trans-polyprenyl-1,4-benzoquinol. 2-Polyprenyl-6-methoxyphenol + Oxygen <=> 2-Methoxy-6-all-trans-polyprenyl-1,4-benzoquinol + H2O (R12658, EC 1.14.13.-). Catalysed by 2-octaprenyl-6-methoxyphenol hydroxylase: B0909_04045, B0909_25815.
* Coproporphyrin III => Fe-coproporphyrin III. Fe-coproporphyrin III + 2 H+ <=> Coproporphyrin III + Fe2+ (R11329, EC 4.99.1.9). Catalysed by protoporphyrin/coproporphyrin ferrochelatase: B0909_19705.
* Glycine => 5-Aminolevulinate. Succinyl-CoA + Glycine <=> 5-Aminolevulinate + CoA + CO2 (R00830, EC 2.3.1.37). Catalysed by 5-aminolevulinate synthase: hemA (B0909_25090).
* Sirohydrochlorin => Siroheme. Siroheme + 2 H+ <=> Fe2+ + Sirohydrochlorin (R02864, EC 4.99.1.4). Catalysed by uroporphyrin-III C-methyltransferase / precorrin-2 dehydrogenase / sirohydrochlorin ferrochelatase: cobA.
* D-Glucose 1-phosphate => UDP-glucose. UTP + D-Glucose 1-phosphate <=> Diphosphate + UDP-glucose (R00289, EC 2.7.7.9). Catalysed by UTP--glucose-1-phosphate uridylyltransferase: B0909_17515, galU (B0909_19670).
* UDP-glucose => UDP-glucuronate. UDP-glucose + H2O + 2 NAD+ <=> UDP-glucuronate + 2 NADH + 2 H+ (R00286, EC 1.1.1.22). Catalysed by UDPglucose 6-dehydrogenase: B0909_17055.
* L-Gulonate => L-Gulono-1,4-lactone. L-Gulono-1,4-lactone + H2O <=> L-Gulonate (R02933, EC 3.1.1.17). Catalysed by gluconolactonase: B0909_17615.
* Thiamin monophosphate => Thiamine. Thiamin monophosphate + H2O <=> Thiamine + Orthophosphate (R02135, EC 3.1.3.1). Catalysed by alkaline phosphatase: B0909_16495.
* Thiamine => Thiamin diphosphate. ATP + Thiamine <=> AMP + Thiamin diphosphate (R00619, EC 2.7.6.2). Catalysed by thiamine pyrophosphokinase: B0909_25630.
* 3-Aminopropanal => beta-Alanine. 3-Aminopropanal + NAD+ + H2O <=> beta-Alanine + NADH + H+ (R00904, EC 1.2.1.3). Catalysed by aldehyde dehydrogenase (NAD+): B0909_13540, B0909_21660.
* 8-Amino-7-(carboxyamino)nonanoate => Dethiobiotin. 8-Amino-7-(carboxyamino)nonanoate + ATP <=> Dethiobiotin + ADP + Orthophosphate (R12934, EC 6.3.3.3). Catalysed by dethiobiotin synthetase: bioD.
* Chorismate => 4-Amino-4-deoxychorismate. Chorismate + L-Glutamine <=> 4-Amino-4-deoxychorismate + L-Glutamate (R01716, EC 2.6.1.85). Catalysed by para-aminobenzoate synthetase component I: B0909_04645.
* 4-Amino-4-deoxychorismate => 4-Aminobenzoate. 4-Amino-4-deoxychorismate <=> 4-Aminobenzoate + Pyruvate (R05553, EC 4.1.3.38). Catalysed by 4-amino-4-deoxychorismate lyase: B0909_19730.
* Phylloquinone => Phylloquinol. Phylloquinone + NADH + H+ <=> Phylloquinol + NAD+ (R03816, EC 1.6.5.2). Catalysed by NAD(P)H dehydrogenase (quinone): wrbA (B0909_04400); NAD(P)H dehydrogenase (quinone): B0909_02970.
* Heme => Heme O. Heme + H2O + trans,trans-Farnesyl diphosphate <=> Heme O + Diphosphate (R07411, EC 2.5.1.141). Catalysed by heme o synthase: B0909_09630.
* Heme O => Heme A. Heme O + H2O + 2 Acceptor <=> Heme A + 2 Reduced acceptor (R07412, EC 1.17.99.9). Catalysed by heme a synthase: B0909_07190.
* GTP => 7,8-Dihydroneopterin 3'-triphosphate. GTP + H2O <=> 7,8-Dihydroneopterin 3'-triphosphate + Formate (R00424, EC 3.5.4.16). Catalysed by GTP cyclohydrolase IA: folE.
* 7,8-Dihydroneopterin 3'-triphosphate => 6-Pyruvoyltetrahydropterin. 7,8-Dihydroneopterin 3'-triphosphate <=> 6-Pyruvoyltetrahydropterin + Triphosphate (R04286, EC 4.2.3.12). Catalysed by 6-pyruvoyltetrahydropterin/6-carboxytetrahydropterin synthase: queD (B0909_22045).
* 4-Methyl-5-(2-phosphooxyethyl)thiazole + 4-Amino-5-hydroxymethyl-2-methylpyrimidine diphosphate => Thiamin monophosphate. 4-Amino-5-hydroxymethyl-2-methylpyrimidine diphosphate + 4-Methyl-5-(2-phosphooxyethyl)thiazole <=> Diphosphate + Thiamin monophosphate (R03223, EC 2.5.1.3). Catalysed by thiamine-phosphate pyrophosphorylase: B0909_19810, thiE.
* Menaquinone => Menaquinol. Menaquinone + H+ + NADH <=> Menaquinol + NAD+ (R02964, EC 1.6.5.2). Catalysed by NAD(P)H dehydrogenase (quinone): wrbA; NAD(P)H dehydrogenase (quinone): B0909_02970.
* NAD+ => NADP+. ATP + NAD+ <=> ADP + NADP+ (R00104, EC 2.7.1.23). Catalysed by NAD+ kinase: B0909_06670.
* Dihydrofolate <=> Folate. Dihydrofolate + NAD+ <=> Folate + NADH + H+ (R02235, EC 1.5.1.3). Catalysed by dihydrofolate reductase: B0909_02830.
* Folate => Tetrahydrofolate. Tetrahydrofolate + 2 NAD+ <=> Folate + 2 NADH + 2 H+ (R00937, EC 1.5.1.3). Catalysed by dihydrofolate reductase: B0909_02830.
* Tetrahydrofolate <=> THF-L-glutamate. ATP + Tetrahydrofolate + L-Glutamate <=> ADP + Orthophosphate + THF-L-glutamate (R00942, EC 6.3.2.17). Catalysed by dihydrofolate synthase / folylpolyglutamate synthase: B0909_26325.
* Folate => Tetrahydrofolate. Tetrahydrofolate + 2 NADP+ <=> Folate + 2 NADPH + 2 H+ (R00940, EC 1.5.1.3). Catalysed by dihydrofolate reductase: B0909_02830.
* Dihydrofolate <=> Folate. Dihydrofolate + NADP+ <=> Folate + NADPH + H+ (R02236, EC 1.5.1.3). Catalysed by dihydrofolate reductase: B0909_02830.
* UDP-glucuronate <=> UDP-D-galacturonate (R01385, EC 5.1.3.6). Catalysed by UDP-glucuronate 4-epimerase: B0909_17060.
* 4-Amino-5-hydroxymethyl-2-methylpyrimidine => 4-Amino-2-methyl-5-(phosphooxymethyl)pyrimidine. ATP + 4-Amino-5-hydroxymethyl-2-methylpyrimidine <=> ADP + 4-Amino-2-methyl-5-(phosphooxymethyl)pyrimidine (R03471, EC 2.7.1.49). Catalysed by hydroxymethylpyrimidine/phosphomethylpyrimidine kinase: thiD.
* 5-(2-Hydroxyethyl)-4-methylthiazole => 4-Methyl-5-(2-phosphooxyethyl)thiazole. ATP + 5-(2-Hydroxyethyl)-4-methylthiazole <=> ADP + 4-Methyl-5-(2-phosphooxyethyl)thiazole (R04448, EC 2.7.1.50). Catalysed by hydroxyethylthiazole kinase: B0909_22330.
* Enzyme N6-(dihydrolipoyl)lysine <=> Enzyme N6-(lipoyl)lysine. Enzyme N6-(dihydrolipoyl)lysine + NAD+ <=> Enzyme N6-(lipoyl)lysine + NADH + H+ (R07618, EC 1.8.1.4). Catalysed by dihydrolipoyl dehydrogenase: lpdA (B0909_06380), B0909_25180.
* Pyridoxal <=> Pyridoxal phosphate. ATP + Pyridoxal <=> ADP + Pyridoxal phosphate (R00174, EC 2.7.1.35). Catalysed by pyridoxine kinase: pdxY (B0909_00495).
* L-Methionine => S-Adenosyl-L-methionine. Orthophosphate + Diphosphate + S-Adenosyl-L-methionine <=> ATP + L-Methionine + H2O (R00177, EC 2.5.1.6). Catalysed by S-adenosylmethionine synthetase: B0909_11660.
* Nicotinamide => Nicotinate. Nicotinamide + H2O <=> Nicotinate + Ammonia (R01268, EC 3.5.1.19). Catalysed by nicotinamidase/pyrazinamidase: B0909_02740.
* Nicotinate => Nicotinate D-ribonucleotide. Nicotinate D-ribonucleotide + Diphosphate + ADP + Orthophosphate <=> Nicotinate + 5-Phospho-alpha-D-ribose 1-diphosphate + ATP + H2O + H+ (R01724, EC 6.3.4.21). Catalysed by nicotinate phosphoribosyltransferase: pncB (B0909_12440).
* Cob(I)alamin => Cobamide coenzyme. ATP + Cob(I)alamin <=> Triphosphate + Cobamide coenzyme (R01492, EC 2.5.1.17). Catalysed by cob(I)alamin adenosyltransferase: B0909_20685; cob(I)alamin adenosyltransferase: cobO.
* Pyridoxine <=> Pyridoxine phosphate. ATP + Pyridoxine <=> ADP + Pyridoxine phosphate (R01909, EC 2.7.1.35). Catalysed by pyridoxine kinase: pdxY.
* L-Cysteine => [Enzyme]-S-sulfanylcysteine. [Enzyme]-cysteine + L-Cysteine <=> [Enzyme]-S-sulfanylcysteine + L-Alanine (R07460, EC 2.8.1.7). Catalysed by cysteine desulfurase: B0909_03870.
* Reduced FMN => Dimethylbenzimidazole. Reduced FMN + Oxygen <=> Dimethylbenzimidazole + D-Erythrose 4-phosphate + H2O (R09083, EC 1.13.11.79). Catalysed by 5,6-dimethylbenzimidazole synthase: bluB (B0909_04760).
* 7,8-Dihydrobiopterin => Tetrahydrobiopterin. Tetrahydrobiopterin + NADP+ <=> 7,8-Dihydrobiopterin + NADPH + H+ (R11765, EC 1.5.1.3). Catalysed by dihydrofolate reductase: B0909_02830.
* THF-polyglutamate <=> THF-polyglutamate. ATP + THF-polyglutamate(n) + L-Glutamate <=> ADP + Orthophosphate + THF-polyglutamate(n+1) (R04241, EC 6.3.2.17). Catalysed by dihydrofolate synthase / folylpolyglutamate synthase: B0909_26325.

Other genes on the map
* B0909_15900: SCP2 domain-containing protein [K24843]

Name of this pathway: Biosynthesis of cofactors - Rhizobium rhizogenes K599
KEGG pathway aro01240

Modules complete in this genome
* Tetrahydrofolate biosynthesis, GTP => THF (M00126)
* Adenine ribonucleotide biosynthesis, IMP => ADP,ATP (M00049)
* Pyrimidine ribonucleotide biosynthesis, UMP => UDP/UTP,CDP/CTP (M00052)
* NAD biosynthesis, aspartate => quinolinate => NAD (M00115)
* Glutathione biosynthesis, glutamate => glutathione (M00118)
* Coenzyme A biosynthesis, pantothenate => CoA (M00120)
* Biotin biosynthesis, pimeloyl-ACP/CoA => biotin (M00123)
* Lipoic acid biosynthesis, plants and bacteria, octanoyl-ACP => dihydrolipoyl-E2/H (M00881)
* Molybdenum cofactor biosynthesis, GTP => molybdenum cofactor (M00880)
